Valine, leucine, and isoleucine metabolism in Acinetobacter baumannii Canada BC1
Subsystem of AGORA2 Acinetobacter baumannii Canada BC1, a genome-scale metabolic model of Acinetobacter baumannii Canada BC1, version 2.01. It holds 36 reactions and 45 genes.

1. 3-hydroxyisobutyryl-CoA hydrolase (3HBCOAHL), EC 3.1.2.4
   (S)-3-Hydroxyisobutyryl-CoA + H2O -> 3-hydroxy-2-methylpropanoate + CoA + H+  (cytosol)
   Genes: ACINCANBC1_RS13395 or ACINCANBC1_RS20490

2. 3 hydroxyisobutyrate dehydrogenase (HIBD), EC 1.1.1.31
   3-hydroxy-2-methylpropanoate + NAD+ -> 2-methyl-3-oxopropanoate + H+ + NADH  (cytosol)
   Genes: ACINCANBC1_RS20470 or (ACINCANBC1_RS14290 or ACINCANBC1_RS10740 or ACINCANBC1_RS16510 or ACINCANBC1_RS22310 or ACINCANBC1_RS10055)

3. methylmalonate-semialdehyde dehydrogenase (MMSAD1), EC 1.2.1.27
   2-methyl-3-oxopropanoate + CoA + NAD+ -> CO2 + NADH + Propanoyl-CoA  (cytosol)
   Genes: ACINCANBC1_RS20465 or ACINCANBC1_RS22845

4. acyl-CoA dehydrogenase (Isobutiryl-CoA) (ACOADH2), EC 1.3.8.1
   2 isobutyryl-CoA(4-) + O2 -> 2 2-Methylprop-2-enoyl-CoA + 2 H2O  (cytosol)
   Genes: ACINCANBC1_RS22305 or ACINCANBC1_RS10700 or ACINCANBC1_RS14995 or ACINCANBC1_RS10755 or ACINCANBC1_RS20480

5. 2-Methylpropanoyl-coa[c]:(acceptor) 2,3-oxidoreductase (IBCOAMPO), EC 1.3.8.1, 1.3.8.7, 1.3.99.12
   FAD + isobutyryl-CoA(4-) <-> 2-Methylprop-2-enoyl-CoA + FADH2  (cytosol)
   Genes: ACINCANBC1_RS18955

6. dihydroxy-acid dehydratase (2,3-dihydroxy-3-methylbutanoate) (DHAD1), EC 4.2.1.9
   (R)-2,3-Dihydroxy-3-methylbutanoate -> 3-methyl-2-oxobutanoate + H2O  (cytosol)
   Genes: 903924.3.874.peg

7. 3-methyl-2-oxobutanoate synthase (3MOBS), EC 2.3.3.13, 4.1.3.12
   3-Carboxy-3-hydroxy-4-methylpentanoate + CoA + H+ <-> 3-methyl-2-oxobutanoate + Acetyl-CoA + H2O  (cytosol)
   Genes: 903924.3.216.peg

8. Valine Transaminase (VALTA), EC 2.6.1.42, 2.6.1.6
   2-Oxoglutarate + L-valine <-> 3-methyl-2-oxobutanoate + L-glutamate  (cytosol)
   Genes: 903924.3.1963_18.peg

9. Isoleucine Transaminase (ILETA), EC 2.6.1.42
   2-Oxoglutarate + L-isoleucine <-> 3-methyl-2-oxopentanoate + L-glutamate  (cytosol)
   Genes: 903924.3.1963_18.peg

10. 2-oxoisovalerate dehydrogenase (acylating; 3-methyl-2-oxopentanoate) (OIVD3), EC 1.2.1.25
   3-methyl-2-oxopentanoate + CoA + NAD+ -> 2-methylbutanoyl-CoA(4-) + CO2 + NADH  (cytosol)

11. (S)-2-methylbutanoyl-coa[c]:acceptor 2,3-oxidoreductase (2MECOAOX), EC 1.3.8.1, 1.3.8.7, 1.3.99.12
   2-methylbutanoyl-CoA(4-) + FAD <-> 2-methylcrotonoyl-CoA(4-) + FADH2  (cytosol)
   Genes: ACINCANBC1_RS18955

12. (S)-2-methylbutanoyl-CoA:oxygen 2,3-oxidoreductase (ACOAD20), EC 1.3.8.1
   2 2-methylbutanoyl-CoA(4-) + O2 -> 2 2-methylcrotonoyl-CoA(4-) + 2 H2O  (cytosol)
   Genes: (ACINCANBC1_RS17060 or ACINCANBC1_RS06105 or ACINCANBC1_RS20520 or ACINCANBC1_RS23045 or ACINCANBC1_RS19130 or ACINCANBC1_RS11825) or (ACINCANBC1_RS20480 or ACINCANBC1_RS10755 or ACINCANBC1_RS14995 or ACINCANBC1_RS22305 or ACINCANBC1_RS10700)

13. Leucine Transaminase (LEUTA), EC 2.6.1.42, 2.6.1.6, 2.6.1.67
   2-Oxoglutarate + L-leucine <-> 4-methyl-2-oxopentanoate + L-glutamate  (cytosol)
   Genes: 903924.3.1963_18.peg

14. 2-oxoisovalerate dehydrogenase (acylating; 4-methyl-2-oxopentaoate) (OIVD1r), EC 1.2.1.25
   4-methyl-2-oxopentanoate + CoA + NAD+ <-> CO2 + Isovaleryl-CoA + NADH  (cytosol)

15. 3-Methylbutanoyl-CoA:(acceptor) 2,3-oxidoreductase (ACOAD8), EC 1.3.8.4
   FAD + Isovaleryl-CoA <-> 3-methylbut-2-enoyl-CoA(4-) + FADH2  (cytosol)
   Genes: ACINCANBC1_RS10830

16. Methylcrotonyl-CoA carboxylase (MCCCr), EC 6.4.1.4
   3-methylbut-2-enoyl-CoA(4-) + ATP + Bicarbonate <-> trans-3-methylglutaconyl-CoA(5-) + ADP + H+ + phosphate  (cytosol)
   Genes: ACINCANBC1_RS10815 or (ACINCANBC1_RS10825 and unknown gene)

17. (S)-3-Hydroxy-3-methylglutaryl-CoA hydro-lyase (MGCOAH), EC 4.2.1.18
   Hydroxymethylglutaryl-CoA <-> trans-3-methylglutaconyl-CoA(5-) + H2O  (cytosol)
   Genes: ACINCANBC1_RS10820

18. (2R,3S)-3-methylmalate:NAD+ oxidoreductase (IPMD2)
   D-erythro-3-Methylmalate + NAD+ -> 2-Oxobutanoate + CO2 + NADH  (cytosol)
   Genes: 903924.3.2266.peg

19. (S)-2-Aceto-2-hydroxybutanoate pyruvate-lyase (carboxylating) (ACHBPL), EC 2.2.1.6
   2-Oxobutanoate + Hydroxy ethyl Thiamin diphosphate <-> (S)-2-Aceto-2-hydroxybutanoate + Thiamine diphosphate  (cytosol)
   Genes: 903924.3.166_7.peg or 903924.3.167_6.peg

20. (S)-2-Aceto-2-hydroxybutanoate isomerase (2AHBUTI), EC 1.1.1.86, 5.4.99.3
   (S)-2-Aceto-2-hydroxybutanoate <-> (R)-3-Hydroxy-3-methyl-2-oxopentanoate  (cytosol)
   Genes: ACINCANBC1_RS05780

21. (R)-2,3-Dihydroxy-3-methylpentanoate:NADP+ oxidoreductase (23DHMPO), EC 1.1.1.86
   (R)-2,3-Dihydroxy-3-methylpentanoate + NADP+ <-> (R)-3-Hydroxy-3-methyl-2-oxopentanoate + H+ + NADPH  (cytosol)
   Genes: ACINCANBC1_RS05780

22. ketol-acid reductoisomerase (2-Acetolactate) (KARA2), EC 1.1.1.86
   (S)-2-Aceto-2-hydroxybutanoate + H+ + NADPH <-> (R)-2,3-Dihydroxy-3-methylpentanoate + NADP+  (cytosol)
   Genes: 903924.3.165.peg

23. Dihydroxy-acid dehydratase (2,3-dihydroxy-3-methylpentanoate) (DHAD2), EC 4.2.1.9
   (R)-2,3-Dihydroxy-3-methylpentanoate -> 3-methyl-2-oxopentanoate + H2O  (cytosol)
   Genes: 903924.3.874.peg

24. pyruvatethiamin diphosphate acetaldehydetransferase (ACLS_a), EC 2.2.1.6
   H+ + Pyruvate + Thiamine diphosphate -> CO2 + Hydroxy ethyl Thiamin diphosphate  (cytosol)
   Genes: ACINCANBC1_RS21055 or (ACINCANBC1_RS05790 and ACINCANBC1_RS05785) or ACINCANBC1_RS08600

25. 2-Acetolactate pyruvate-lyase (carboxylating) (ACLS_b), EC 2.2.1.6
   (S)-2-Acetolactate + Thiamine diphosphate <-> Hydroxy ethyl Thiamin diphosphate + Pyruvate  (cytosol)
   Genes: 903924.3.166_7.peg or 903924.3.167_6.peg

26. Lipoamide synthase (LPAMS), EC 1.2.4.1
   S-Acetyldihydrolipoamide + Thiamine diphosphate -> Hydroxy ethyl Thiamin diphosphate + lipoamide  (cytosol)
   Genes: ACINCANBC1_RS08600

27. 3-isopropylmalate dehydrogenase (EC 1.1.1.85) (IPMDr)
   3-Carboxy-2-hydroxy-4-methylpentanoate + NAD+ <-> 3-Carboxy-4-methyl-2-oxopentanoate + H+ + NADH  (cytosol)
   Genes: 903924.3.2266.peg

28. 2-Oxo-4-methyl-3-carboxypentanoate decarboxylation (OMCDC), EC 1.1.1.85
   3-Carboxy-4-methyl-2-oxopentanoate + H+ -> 4-methyl-2-oxopentanoate + CO2  (cytosol)

29. 3-isopropylmalate dehydratase (IPPMIa), EC 4.2.1.33
   3-Carboxy-2-hydroxy-4-methylpentanoate <-> 2-Isopropylmaleate + H2O  (cytosol)
   Genes: 903924.3.2268_16.peg or 903924.3.2269_15.peg

30. 2-isopropylmalate hydratase (IPPMIb), EC 4.2.1.33
   2-Isopropylmaleate + H2O <-> 3-Carboxy-3-hydroxy-4-methylpentanoate  (cytosol)
   Genes: 903924.3.2268_16.peg or 903924.3.2269_15.peg

31. ketol-acid reductoisomerase (2,3-dihydroxy-3-methylbutanoate) (KARA1), EC 1.1.1.86
   (R)-2,3-Dihydroxy-3-methylbutanoate + NADP+ <-> (S)-2-Acetolactate + H+ + NADPH  (cytosol)
   Genes: 903924.3.165.peg

32. (S)-2-Acetolactate isomerase (ALACI), EC 5.4.99.3, 1.1.1.86
   (S)-2-Acetolactate <-> 2-Oxo-3-hydroxyisovalerate  (cytosol)
   Genes: 903924.3.165.peg

33. ketol-acid reductoisomerase (2,3-dihydroxy-3-methylbutanoate) (KARA3), EC 1.1.1.86
   (R)-2,3-Dihydroxy-3-methylbutanoate + NADP+ <-> 2-Oxo-3-hydroxyisovalerate + H+ + NADPH  (cytosol)
   Genes: 903924.3.165.peg

34. 2-Methylacetyl-CoA thiolase (MACCOAT), EC 2.3.1.16
   2-methylacetoacetyl-CoA(4-) + CoA -> Acetyl-CoA + Propanoyl-CoA  (cytosol)
   Genes: ACINCANBC1_RS17810 or ACINCANBC1_RS14240 or ACINCANBC1_RS14285 or ACINCANBC1_RS16515 or ACINCANBC1_RS18490

35. methylmalonate-semialdehyde dehydrogenase (malonic semialdehyde) (MMSAD3), EC 1.2.1.27
   CoA + 3-oxopropanoate + NAD+ -> Acetyl-CoA + CO2 + NADH  (cytosol)
   Genes: ACINCANBC1_RS22845 or ACINCANBC1_RS20465

36. 3-oxoacid CoA-transferase (Succinyl-CoA: acetoacetate) (OCOAT1), EC 2.8.3.5
   Acetoacetate + Succinyl-CoA -> Acetoacetyl-CoA + Succinate  (cytosol)